Cardiolipin Biosynthesis CL(13:0/a-13:0/i-13:0/i-16:0) (SMP0270680)

Organism: Mus musculus
Category: Metabolite Pathway / Metabolic

Summary:
Cardiolipin (CL) is an important component of the inner mitochondrial membrane where it constitutes about 20% of the total lipid composition. It is essential for the optimal function of numerous enzymes that are involved in mitochondrial energy metabolism (Wikipedia). Cardiolipin biosynthesis occurs mainly in the mitochondria, but there also exists an alternative synthesis route for CDP-diacylglycerol that takes place in the endoplasmic reticulum. This second route may supplement this pathway. All membrane-localized enzymes are coloured dark green in the image. First, dihydroxyacetone phosphate (or glycerone phosphate) from glycolysis is used by the cytosolic enzyme glycerol-3-phosphate dehydrogenase [NAD(+)] to synthesize sn-glycerol 3-phosphate. Second, the mitochondrial outer membrane enzyme glycerol-3-phosphate acyltransferase esterifies an acyl-group to the sn-1 position of sn-glycerol 3-phosphate to form 1-acyl-sn-glycerol 3-phosphate (lysophosphatidic acid or LPA). Third, the enzyme 1-acyl-sn-glycerol-3-phosphate acyltransferase converts LPA into phosphatidic acid (PA or 1,2-diacyl-sn-glycerol 3-phosphate) by esterifying an acyl-group to the sn-2 position of the glycerol backbone. PA is then transferred to the inner mitochondrial membrane to continue cardiolipin synthesis. Fourth, magnesium-dependent phosphatidate cytidylyltransferase catalyzes the conversion of PA into CDP-diacylglycerol. Fifth, CDP-diacylglycerol--glycerol-3-phosphate 3-phosphatidyltransferase synthesizes phosphatidylglycerophosphate (PGP). Sixth, phosphatidylglycerophosphatase and protein-tyrosine phosphatase dephosphorylates PGP to form phosphatidylglycerol (PG). Last, cardiolipin synthase catalyzes the synthesis of cardiolipin by transferring a phosphatidyl group from a second CDP-diacylglycerol to PG. It requires a divalent metal cation cofactor.

References:
PMID 3027100, PMID 3755721, PMID 3015943, PMID 1721057, PMID 16682971, PMID 16141072